One subsystem of Generated by homology with MetaCyc database (JunGeng/Microbiota-D3), a genome-scale metabolic model of Blautia hansenii DSM 20583: 3 reactions and 4 genes.

- 2-phospho-D-glycerate ⇌ 3-phospho-D-glycerate in the system. 2,3-bisphosphoglycerate-independent phosphoglycerate mutase;2,3-bisphosphoglycerate-dependent phosphoglycerate mutase;cofactor-independent phosphoglycerate mutase (EC 5.4.2.12), encoded by CGC63_RS13520 [WP_003019385.1] or gpmI [WP_009246311.1].
- 2-phospho-D-glycerate ⇌ phosphoenolpyruvate + H2O in the system. enolase;phosphoglycerate enolase;phosphopyruvate hydratase (EC 4.2.1.11), encoded by eno [WP_040351091.1].
- ADP + phosphoenolpyruvate + H+ → ATP + pyruvate in the system. pyruvate kinase (EC 2.7.1.40), encoded by pyk [WP_009246703.1].

Subsystem: photosynthetic 3-hydroxybutanoate biosynthesis (engineered)